A KEGG organism pathway
Organism: Rhinopithecus bieti (black snub-nosed monkey) (Eukaryotes > Animals > Mammals > Primates) (part 2 of 2)
Derived from the reference map by orthology, which does not show that the pathway is active here.

[Further reactions]
- 2-Oxoglutarate <=> Succinyl-CoA. 2-Oxoglutarate + CoA + NAD+ <=> Succinyl-CoA + CO2 + NADH + H+ (R08549, EC 1.2.1.105). Catalysed by 2-oxoglutarate dehydrogenase E1 component: OGDH (108529381), OGDHL (108537803); dihydrolipoyl dehydrogenase: DLD; 2-oxoglutarate dehydrogenase E2 component (dihydrolipoamide succinyltransferase): DLST (108534918).
- L-Glutamate <=> 4-Aminobutanoate. L-Glutamate <=> 4-Aminobutanoate + CO2 (R00261, EC 4.1.1.15). Catalysed by glutamate decarboxylase: GAD1 (108522276), GAD2 (108528816).
- 4-Aminobutanoate <=> Succinate semialdehyde. 4-Aminobutanoate + 2-Oxoglutarate <=> Succinate semialdehyde + L-Glutamate (R01648, EC 2.6.1.19). Catalysed by 4-aminobutyrate aminotransferase / (S)-3-amino-2-methylpropionate transaminase: ABAT (108531127).
- L-Glutamate <=> L-Glutamyl-tRNA(Glu). tRNA(Glu) + L-Glutamate + ATP <=> L-Glutamyl-tRNA(Glu) + Diphosphate + AMP (R05578, EC 6.1.1.17). Catalysed by glutamyl-tRNA synthetase: EARS2 (108538840); bifunctional glutamyl/prolyl-tRNA synthetase: EPRS1 (108528220).
- 5-Aminolevulinate <=> Porphobilinogen. 2 5-Aminolevulinate <=> Porphobilinogen + 2 H2O (R00036, EC 4.2.1.24). Catalysed by porphobilinogen synthase: ALAD (108532152).
- Porphobilinogen <=> Hydroxymethylbilane. 4 Porphobilinogen + H2O <=> Hydroxymethylbilane + 4 Ammonia (R00084, EC 2.5.1.61). Catalysed by hydroxymethylbilane synthase: HMBS (108528635).
- Hydroxymethylbilane <=> Uroporphyrinogen III. Hydroxymethylbilane <=> Uroporphyrinogen III + H2O (R03165, EC 4.2.1.75). Catalysed by uroporphyrinogen-III synthase: UROS (108519554).
- Isocitrate <=> 2-Oxoglutarate. Isocitrate + NAD+ <=> 2-Oxoglutarate + CO2 + NADH + H+ (R00709, EC 1.1.1.41). Catalysed by isocitrate dehydrogenase (NAD+): 108514547, IDH3A (108524292), IDH3B (108529987), IDH3G (108535078).
- 3-Phospho-D-glycerate <=> 3-Phosphonooxypyruvate. 3-Phospho-D-glycerate + NAD+ <=> 3-Phosphonooxypyruvate + NADH + H+ (R01513, EC 1.1.1.95). Catalysed by D-3-phosphoglycerate dehydrogenase / 2-oxoglutarate reductase: PHGDH (108528167).
- D-Ribose 5-phosphate <=> 5-Phospho-alpha-D-ribose 1-diphosphate. ATP + D-Ribose 5-phosphate <=> AMP + 5-Phospho-alpha-D-ribose 1-diphosphate (R01049, EC 2.7.6.1). Catalysed by ribose-phosphate pyrophosphokinase: PRPS1 (108520086), 108536807, PRPS1L1 (108540825).
- L-Pipecolate <=> (S)-2,3,4,5-Tetrahydropyridine-2-carboxylate. L-Pipecolate + Oxygen <=> (S)-2,3,4,5-Tetrahydropyridine-2-carboxylate + Hydrogen peroxide (R02204, EC 1.5.3.7). Catalysed by sarcosine oxidase / L-pipecolate oxidase: PIPOX (108517272).
- L-2-Aminoadipate 6-semialdehyde <=> L-2-Aminoadipate. L-2-Aminoadipate 6-semialdehyde + NAD+ + H2O <=> L-2-Aminoadipate + NADH + H+ (R03102, EC 1.2.1.31). Catalysed by aldehyde dehydrogenase family 7 member A1: ALDH7A1.
- L-2-Aminoadipate 6-semialdehyde <=> L-2-Aminoadipate. L-2-Aminoadipate 6-semialdehyde + NADP+ + H2O <=> L-2-Aminoadipate + NADPH + H+ (R03103, EC 1.2.1.31). Catalysed by aldehyde dehydrogenase family 7 member A1: ALDH7A1.
- L-Serine <=> 5,10-Methylenetetrahydromethanopterin. L-Serine + 5,6,7,8-Tetrahydromethanopterin <=> 5,10-Methylenetetrahydromethanopterin + Glycine + H2O (R09099, EC 2.1.2.1). Catalysed by glycine hydroxymethyltransferase: SHMT1, SHMT2.
- 2-Phospho-D-glycerate <=> 3-Phospho-D-glycerate (R01518, EC 5.4.2.11). Catalysed by 2,3-bisphosphoglycerate-dependent phosphoglycerate mutase: 108528560, 108529209, 108532129, PGAM1 (108534620), PGAM2 (108544009); bisphosphoglycerate/phosphoglycerate mutase: BPGM (108522539).
- alpha-D-Glucose 6-phosphate <=> beta-D-Fructose 6-phosphate (R02740, EC 5.3.1.9). Catalysed by glucose-6-phosphate isomerase: GPI.
- Homogentisate <=> 4-Maleylacetoacetate. Homogentisate + Oxygen <=> 4-Maleylacetoacetate (R02519, EC 1.13.11.5). Catalysed by homogentisate 1,2-dioxygenase: HGD (108541672).
- 4-Maleylacetoacetate <=> 4-Fumarylacetoacetate (R03181, EC 5.2.1.2). Catalysed by maleylacetoacetate isomerase: GSTZ1 (108534966).
- 3-Fumarylpyruvate <=> Fumarate + Pyruvate. 3-Fumarylpyruvate + H2O <=> Fumarate + Pyruvate (R01085, EC 3.7.1.5). Catalysed by acylpyruvate hydrolase: FAHD1 (108525090).
- Gentisate aldehyde <=> 2,5-Dihydroxybenzoate. 2,5-Dihydroxybenzoate + Hydrogen peroxide <=> Gentisate aldehyde + Oxygen + H2O (R02657, EC 1.2.3.1). Catalysed by aldehyde oxidase: 108531964, 108532268, 108532294.
- S-(Hydroxymethyl)glutathione <=> S-Formylglutathione. S-(Hydroxymethyl)glutathione + NAD+ <=> S-Formylglutathione + NADH + H+ (R06983, EC 1.1.1.284). Catalysed by S-(hydroxymethyl)glutathione dehydrogenase / alcohol dehydrogenase: ADH5 (108531854).
- S-Formylglutathione <=> Formate. S-Formylglutathione + H2O <=> Formate + Glutathione (R00527, EC 3.1.2.12). Catalysed by S-formylglutathione hydrolase: ESD (108521968).
- 5-Methyltetrahydrofolate <=> 5,10-Methylenetetrahydrofolate. 5-Methyltetrahydrofolate + NADP+ <=> 5,10-Methylenetetrahydrofolate + NADPH + H+ (R01224, EC 1.5.1.53). Catalysed by methylenetetrahydrofolate reductase (NADPH): MTHFR (108539360).
- D-Gluconic acid <=> 6-Phospho-D-gluconate. ATP + D-Gluconic acid <=> ADP + 6-Phospho-D-gluconate (R01737, EC 2.7.1.12). Catalysed by gluconokinase: IDNK (108529849).
- Xanthine <=> Urate. Xanthine + NAD+ + H2O <=> Urate + NADH + H+ (R02103, EC 1.17.1.4). Catalysed by xanthine dehydrogenase/oxidase: XDH (108516631).
- Urate <=> 5-Hydroxyisourate. Urate + Oxygen + H2O <=> 5-Hydroxyisourate + Hydrogen peroxide (R02106, EC 1.7.3.3). Catalysed by urate oxidase: 108527687.
- 5-Hydroxyisourate <=> 5-Hydroxy-2-oxo-4-ureido-2,5-dihydro-1H-imidazole-5-carboxylate. 5-Hydroxyisourate + H2O <=> 5-Hydroxy-2-oxo-4-ureido-2,5-dihydro-1H-imidazole-5-carboxylate (R06601, EC 3.5.2.17). Catalysed by 5-hydroxyisourate hydrolase: 108529057.
- Allantoate <=> (S)-Ureidoglycolate + Urea. Allantoate + H2O <=> (S)-Ureidoglycolate + Urea (R02422, EC 3.5.3.4). Catalysed by allantoicase: 108515525, 108520785.
- Ammonia <=> L-Glutamine. ATP + L-Glutamate + Ammonia <=> ADP + Orthophosphate + L-Glutamine (R00253, EC 6.3.1.2). Catalysed by glutamine synthetase: GLUL (108512715).
- 1,3,7-Trimethyluric acid <=> 3,6,8-Trimethylallantoin. 1,3,7-Trimethyluric acid + Oxygen + 2 H2O <=> 3,6,8-Trimethylallantoin + CO2 + Hydrogen peroxide (R07981, EC 1.7.3.3). Catalysed by urate oxidase: 108527687.
- 3'-Phosphoadenylyl sulfate <=> Adenylyl sulfate. 3'-Phosphoadenylyl sulfate + H2O <=> Adenylyl sulfate + Orthophosphate (R00508, EC 3.1.3.7). Catalysed by 3'(2'), 5'-bisphosphate nucleotidase: BPNT1 (108528277); Golgi-resident PAP phosphatase: BPNT2 (108538385).
- Sulfite <=> Sulfate. Sulfite + Oxygen + H2O <=> Sulfate + Hydrogen peroxide (R00533, EC 1.8.3.1). Catalysed by sulfite oxidase: SUOX (108516066).
- Hydrogen sulfide <=> S-Sulfanylglutathione. Hydrogen sulfide + Glutathione + Quinone <=> S-Sulfanylglutathione + Hydroquinone (R11929, EC 1.8.5.8). Catalysed by eukaryotic sulfide quinone oxidoreductase: SQOR (108530119).
- S-Sulfanylglutathione <=> Sulfite. S-Sulfanylglutathione + Oxygen + H2O <=> Glutathione + Sulfite (R08678, EC 1.13.11.18). Catalysed by sulfur dioxygenase: ETHE1 (108538048).
- Methanethiol <=> Hydrogen sulfide. Methanethiol + Oxygen + H2O <=> Hydrogen sulfide + Formaldehyde + Hydrogen peroxide (R01851, EC 1.8.3.4). Catalysed by methanethiol oxidase: SELENBP1 (108533230).
- Thiosulfate <=> Sulfite. Thiosulfate + Cyanide ion <=> Sulfite + Thiocyanate (R01931, EC 2.8.1.1). Catalysed by thiosulfate/3-mercaptopyruvate sulfurtransferase: MPST (108512701), TST (108512719).
- Carbamoyl phosphate <=> Ammonia + CO2. 2 ATP + Ammonia + CO2 + H2O <=> 2 ADP + Orthophosphate + Carbamoyl phosphate (R00149, EC 6.3.4.16). Catalysed by carbamoyl-phosphate synthase (ammonia): CPS1 (108540334).
- D-Glucose 1-phosphate <=> UDP-glucose. UTP + D-Glucose 1-phosphate <=> Diphosphate + UDP-glucose (R00289, EC 2.7.7.9). Catalysed by UTP--glucose-1-phosphate uridylyltransferase: UGP2 (108517137), 108537055.
- UDP-glucose <=> UDP-glucuronate. UDP-glucose + H2O + 2 NAD+ <=> UDP-glucuronate + 2 NADH + 2 H+ (R00286, EC 1.1.1.22). Catalysed by UDPglucose 6-dehydrogenase: UGDH (108536752).
- O-Phospho-L-serine <=> L-Serine. O-Phospho-L-serine + H2O <=> L-Serine + Orthophosphate (R00582, EC 3.1.3.3). Catalysed by phosphoserine phosphatase: PSPH (108526511).
- Ethanol <=> Acetaldehyde. Ethanol + NADP+ <=> Acetaldehyde + NADPH + H+ (R00746, EC 1.1.1.2). Catalysed by alcohol dehydrogenase (NADP+): 108520216, AKR1A1 (108535599).
- Ethanol <=> Acetaldehyde. Ethanol + NAD+ <=> Acetaldehyde + NADH + H+ (R00754, EC 1.1.1.1). Catalysed by S-(hydroxymethyl)glutathione dehydrogenase / alcohol dehydrogenase: ADH5.
- D-Fructose <=> D-Fructose 1-phosphate. ATP + D-Fructose <=> ADP + D-Fructose 1-phosphate (R00866, EC 2.7.1.3). Catalysed by ketohexokinase: KHK (108532700).
- D-Fructose 1-phosphate <=> Glycerone phosphate. D-Fructose 1-phosphate <=> Glycerone phosphate + D-Glyceraldehyde (R02568, EC 4.1.2.13). Catalysed by fructose-bisphosphate aldolase, class I: 108513258, 108514598, ALDOB, ALDOC.
- alpha-D-Glucose <=> beta-D-Glucose (R01602, EC 5.1.3.3). Catalysed by aldose 1-epimerase: GALM (108520873).
- D-Glucono-1,5-lactone <=> D-Gluconic acid. D-Glucono-1,5-lactone + H2O <=> D-Gluconic acid (R01519, EC 3.1.1.17). Catalysed by gluconolactonase: RGN (108522718).
- beta-D-Glucose <=> beta-D-Glucose 6-phosphate. ATP + beta-D-Glucose <=> ADP + beta-D-Glucose 6-phosphate (R01600, EC 2.7.1.1, 2.7.1.2). Catalysed by hexokinase: HK1 (108530364), HKDC1 (108530366), HK2 (108531690), HK3 (108544799); glucokinase: GCK (108544024).
- beta-D-Glucose <=> beta-D-Glucose 6-phosphate. beta-D-Glucose + ADP <=> beta-D-Glucose 6-phosphate + AMP (R09086, EC 2.7.1.147). Catalysed by ADP-dependent glucokinase: 108520404, 108527342.
- alpha-D-Glucose <=> alpha-D-Glucose 6-phosphate. ATP + alpha-D-Glucose <=> ADP + alpha-D-Glucose 6-phosphate (R01786, EC 2.7.1.1, 2.7.1.2). Catalysed by hexokinase: HK1, HKDC1, HK2, HK3; glucokinase: GCK.
- alpha-D-Glucose <=> alpha-D-Glucose 6-phosphate. alpha-D-Glucose + ADP <=> alpha-D-Glucose 6-phosphate + AMP (R09085, EC 2.7.1.147). Catalysed by ADP-dependent glucokinase: 108520404, 108527342.
- D-Glucose 1-phosphate <=> alpha-D-Glucose 6-phosphate (R00959, EC 5.4.2.2). Catalysed by phosphoglucomutase: PGM1 (108532891); phosphoglucomutase / phosphopentomutase: PGM2 (108536765).
- Butanoyl-CoA <=> Crotonoyl-CoA. Butanoyl-CoA + FAD <=> FADH2 + Crotonoyl-CoA (R01175, EC 1.3.8.1). Catalysed by butyryl-CoA dehydrogenase: ACADS (108529647).
- Benzoyl phosphate <=> Benzoate. Benzoyl phosphate + H2O <=> Benzoate + Orthophosphate (R01421, EC 3.6.1.7). Catalysed by acylphosphatase: ACYP2 (108519793), ACYP1 (108534925).
- Pyridoxal <=> 4-Pyridoxate. Pyridoxal + Oxygen + H2O <=> 4-Pyridoxate + Hydrogen peroxide (R01709, EC 1.2.3.1). Catalysed by aldehyde oxidase: 108531964, 108532268, 108532294.
- Pyridoxamine <=> Pyridoxal. Pyridoxamine + H2O + Oxygen <=> Pyridoxal + Ammonia + Hydrogen peroxide (R01710, EC 1.4.3.5). Catalysed by pyridoxamine 5'-phosphate oxidase: PNPO (108516450).
- Pyridoxine <=> Pyridoxal. Pyridoxine + Oxygen <=> Pyridoxal + Hydrogen peroxide (R01711, EC 1.4.3.5). Catalysed by pyridoxamine 5'-phosphate oxidase: PNPO.
- L-Threonine <=> Glycine. L-Threonine <=> Glycine + Acetaldehyde (R00751, EC 4.1.2.48). Catalysed by threonine aldolase: 108534273.
- (S)-Lactate <=> Pyruvate. (S)-Lactate + NAD+ <=> Pyruvate + NADH + H+ (R00703, EC 1.1.1.27). Catalysed by L-lactate dehydrogenase: 108513208, LDHA (108519204), LDHC (108519229), LDHAL6A (108519239), 108522266, 108522894, 108523802, 108532757, 108533895, 108534028, LDHB (108539735), LDHAL6B (108544770).
- epsilon-Caprolactone <=> 6-Hydroxyhexanoic acid. epsilon-Caprolactone + H2O <=> 6-Hydroxyhexanoic acid (R03751, EC 3.1.1.17). Catalysed by gluconolactonase: RGN.
- 6-Hydroxyhexanoic acid <=> Adipate semialdehyde. 6-Hydroxyhexanoic acid + NADP+ <=> Adipate semialdehyde + NADPH + H+ (R05231, EC 1.1.1.2). Catalysed by alcohol dehydrogenase (NADP+): 108520216, AKR1A1.
- 3-Hydroxy-3-(4-methylpent-3-en-1-yl)glutaryl-CoA <=> 7-Methyl-3-oxo-6-octenoyl-CoA. 3-Hydroxy-3-(4-methylpent-3-en-1-yl)glutaryl-CoA <=> 7-Methyl-3-oxo-6-octenoyl-CoA + Acetate (R08090, EC 4.1.3.4). Catalysed by hydroxymethylglutaryl-CoA lyase: HMGCL (108538410), HMGCLL1 (108542961).
- 3-Hydroxy-5-methylhex-4-enoyl-CoA <=> 5-Methyl-3-oxo-4-hexenoyl-CoA. 3-Hydroxy-5-methylhex-4-enoyl-CoA + NAD+ <=> 5-Methyl-3-oxo-4-hexenoyl-CoA + NADH + H+ (R08094, EC 1.1.1.35). Catalysed by 3-hydroxyacyl-CoA dehydrogenase: HADH.
- O-Phospho-L-serine <=> 3-Phosphonooxypyruvate. O-Phospho-L-serine + 2-Oxoglutarate <=> 3-Phosphonooxypyruvate + L-Glutamate (R04173, EC 2.6.1.52). Catalysed by phosphoserine aminotransferase: PSAT1 (108542649).
- Protoanemonin <=> cis-Acetylacrylate. Protoanemonin + H2O <=> cis-Acetylacrylate (R05510, EC 3.1.1.45). Catalysed by carboxymethylenebutenolidase: CMBL (108539679).
- cis-4-Carboxymethylenebut-2-en-4-olide <=> 2-Maleylacetate. cis-4-Carboxymethylenebut-2-en-4-olide + H2O <=> 2-Maleylacetate (R03893, EC 3.1.1.45). Catalysed by carboxymethylenebutenolidase: CMBL.
- Chloroacetaldehyde <=> Chloroacetic acid. Chloroacetaldehyde + NAD+ + H2O <=> Chloroacetic acid + NADH + H+ (R05286, EC 1.2.1.3). Catalysed by aldehyde dehydrogenase (NAD+): ALDH2, ALDH1B1, ALDH3A2.
- trans-3-Chloro-2-propene-1-ol <=> trans-3-Chloroallyl aldehyde. trans-3-Chloro-2-propene-1-ol + NAD+ <=> trans-3-Chloroallyl aldehyde + NADH + H+ (R05233, EC 1.1.1.1). Catalysed by S-(hydroxymethyl)glutathione dehydrogenase / alcohol dehydrogenase: ADH5.
- trans-3-Chloroallyl aldehyde <=> trans-3-Chloroacrylic acid. trans-3-Chloroallyl aldehyde + H2O <=> trans-3-Chloroacrylic acid + 2 H+ (R05237, EC 1.2.1.3). Catalysed by aldehyde dehydrogenase (NAD+): ALDH2, ALDH1B1, ALDH3A2.
- cis-3-Chloro-2-propene-1-ol <=> cis-3-Chloroallyl aldehyde. cis-3-Chloro-2-propene-1-ol + NAD+ <=> cis-3-Chloroallyl aldehyde + NADH + H+ (R05234, EC 1.1.1.1). Catalysed by S-(hydroxymethyl)glutathione dehydrogenase / alcohol dehydrogenase: ADH5.
- cis-3-Chloroallyl aldehyde <=> cis-3-Chloroacrylic acid. cis-3-Chloroallyl aldehyde + H2O <=> cis-3-Chloroacrylic acid + 2 H+ (R05238, EC 1.2.1.3). Catalysed by aldehyde dehydrogenase (NAD+): ALDH2, ALDH1B1, ALDH3A2.
- Phenylacetaldehyde <=> Phenylacetic acid. Phenylacetaldehyde + NAD+ + H2O <=> Phenylacetic acid + NADH + H+ (R02536, EC 1.2.1.5). Catalysed by aldehyde dehydrogenase (NAD(P)+): 108518605, ALDH3B1, ALDH3A1.
- Phenylacetaldehyde <=> Phenylacetic acid. Phenylacetaldehyde + NADP+ + H2O <=> Phenylacetic acid + NADPH + H+ (R02537, EC 1.2.1.5). Catalysed by aldehyde dehydrogenase (NAD(P)+): 108518605, ALDH3B1, ALDH3A1.
- cis-2-Chloro-4-carboxymethylenebut-2-en-1,4-olide <=> 2-Chloromaleylacetate. cis-2-Chloro-4-carboxymethylenebut-2-en-1,4-olide + H2O <=> 2-Chloromaleylacetate (R05511, EC 3.1.1.45). Catalysed by carboxymethylenebutenolidase: CMBL.
- trans-4-Carboxymethylenebut-2-en-4-olide <=> 2-Maleylacetate. trans-4-Carboxymethylenebut-2-en-4-olide + H2O <=> 2-Maleylacetate (R06838, EC 3.1.1.45). Catalysed by carboxymethylenebutenolidase: CMBL.
- 2,5-Dichloro-carboxymethylenebut-2-en-4-olide <=> 2,5-Dichloro-4-oxohex-2-enedioate. 2,5-Dichloro-carboxymethylenebut-2-en-4-olide + H2O <=> 2,5-Dichloro-4-oxohex-2-enedioate (R06835, EC 3.1.1.45). Catalysed by carboxymethylenebutenolidase: CMBL.
- 1-Hydroxymethylnaphthalene <=> 1-Naphthaldehyde. 1-Hydroxymethylnaphthalene + NAD+ <=> 1-Naphthaldehyde + NADH + H+ (R06917, EC 1.1.1.1). Catalysed by S-(hydroxymethyl)glutathione dehydrogenase / alcohol dehydrogenase: ADH5.
- (2-Naphthyl)methanol <=> 2-Naphthaldehyde. (2-Naphthyl)methanol + NAD+ <=> 2-Naphthaldehyde + NADH + H+ (R06927, EC 1.1.1.1). Catalysed by S-(hydroxymethyl)glutathione dehydrogenase / alcohol dehydrogenase: ADH5.
- 2,4-Diamino-6-nitrotoluene <=> 4-Acetamido-2-amino-6-nitrotoluene. 2,4-Diamino-6-nitrotoluene + Acetyl-CoA <=> 4-Acetamido-2-amino-6-nitrotoluene + CoA (R08036, EC 2.3.1.5). Catalysed by arylamine N-acetyltransferase: 108526475, 108526477.
- 5-Fluoromuconolactone <=> 2-Maleylacetate. 5-Fluoromuconolactone + H2O <=> 2-Maleylacetate + Hydrofluoric acid (R08120, EC 3.1.1.45). Catalysed by carboxymethylenebutenolidase: CMBL.
- 4-Fluoromuconolactone <=> 2-Maleylacetate. 4-Fluoromuconolactone + H2O <=> 2-Maleylacetate + Hydrofluoric acid (R08121, EC 3.1.1.45). Catalysed by carboxymethylenebutenolidase: CMBL.
- L-Fucose <=> L-Fucono-1,5-lactone. L-Fucose + NAD+ <=> L-Fucono-1,5-lactone + NADH + H+ (R08926, EC 1.1.1.122). Catalysed by D-threo-aldose 1-dehydrogenase: HSD17B14 (108523617).
- L-Fuconate <=> 2-Dehydro-3-deoxy-L-fuconate. L-Fuconate <=> 2-Dehydro-3-deoxy-L-fuconate + H2O (R03688, EC 4.2.1.68). Catalysed by L-fuconate dehydratase: ENOSF1 (108530572).
- 2,3,5-Trichlorodienelactone <=> 2,3,5-Trichloromaleylacetate. 2,3,5-Trichlorodienelactone + H2O <=> 2,3,5-Trichloromaleylacetate (R09136, EC 3.1.1.45). Catalysed by carboxymethylenebutenolidase: CMBL.
- 3-Chloro-2-methyldienelactone <=> 3-Chloro-2-methylmaleylacetate. 3-Chloro-2-methyldienelactone + H2O <=> 3-Chloro-2-methylmaleylacetate (R09220, EC 3.1.1.45). Catalysed by carboxymethylenebutenolidase: CMBL.
- 2-Chloro-5-methyl-cis-dienelactone <=> 2-Chloro-5-methylmaleylacetate. 2-Chloro-5-methyl-cis-dienelactone + H2O <=> 2-Chloro-5-methylmaleylacetate (R09222, EC 3.1.1.45). Catalysed by carboxymethylenebutenolidase: CMBL.

[Other genes on the map]
- AMACR (108543795): alpha-methylacyl-CoA racemase isoform X1 [K01796; EC 5.1.99.4]
- FUOM (108543378): fucose mutarotase isoform X1 [K02431; EC 5.1.3.29]
- PDHX (108513827): dihydrolipoamide dehydrogenase-binding protein of pyruvate dehydrogenase complex [K13997]

Name of this pathway: Microbial metabolism in diverse environments - Rhinopithecus bieti (black snub-nosed monkey)
KEGG pathway rbb01120

[Modules complete in this genome]
- Pentose phosphate pathway (Pentose phosphate cycle) (M00004)
- Pentose phosphate pathway, oxidative phase, glucose-6P => ribulose-5P (M00006)
- Pentose phosphate pathway, non-oxidative phase, fructose-6P => ribose-5P (M00007)
